AGORA 1.03 Eubacterium rectale ATCC 33656: genome-scale metabolic model of Eubacterium rectale ATCC 33656
AGORA reconstructs the metabolism of human gut microbes semi-automatically (Magnusdottir et al. 2017, PMID 27893703).

The model has 1238 reactions, 1065 metabolites and 702 genes. Metabolites by compartment: cytosol 923, extracellular space 142.

Subsystems (reactions, genes):
- Glycerophospholipid metabolism: 185, 27
- Exchange/demand reaction: 164, 113
- Transport, extracellular: 129, 85
- Fatty acid synthesis: 114, 11
- Cell wall biosynthesis: 53, 18
- Nucleotide interconversion: 49, 30
- Vitamin B12 metabolism: 34, 22
- Starch and sucrose metabolism: 32, 15
- Glycolysis/gluconeogenesis: 29, 35
- Valine, leucine, and isoleucine metabolism: 24, 18
- Arginine and proline metabolism: 20, 20
- Ubiquinone and other terpenoid-quinone biosynthesis: 19, 1
- Peptide metabolism: 18, 3
- Glycine, serine, alanine, and threonine metabolism: 16, 13
- NAD metabolism: 16, 13
- Pyrimidine synthesis: 15, 19
- Terpenoid backbone biosynthesis: 15, 11
- Pyruvate metabolism: 14, 17
- Pentose phosphate pathway: 14, 17
- Aminosugar metabolism: 13, 11
- Folate metabolism: 12, 7
- Methionine and cysteine metabolism: 12, 19
- Histidine metabolism: 12, 13
- Phenylalanine metabolism: 12, 13
- Citric acid cycle: 12, 6
- Purine synthesis: 11, 9
- Tryptophan metabolism: 10, 9
- CoA synthesis: 10, 7
- Vitamin B2 metabolism: 10, 8
- Plant polysaccharide degradation: 10, 5
- Reactions with no subsystem: 10, 19
- Purine catabolism: 9, 9
- Fatty acid oxidation: 9, 4
- Lysine metabolism: 8, 9
- Vitamin B6 metabolism: 8, 7
- Alanine and aspartate metabolism: 8, 13
- Thiamine metabolism: 8, 14
- Glutamate metabolism: 7, 11
- Heme synthesis: 7, 3
- Butanoate metabolism: 6, 2
- Urea cycle: 6, 6
- Pyrimidine catabolism: 6, 5
- Pentose and glucuronate interconversions: 5, 3
- Galactose metabolism: 5, 10
- Glyoxylate and dicarboxylate metabolism: 5, 8
- Propanoate metabolism: 4, 5
- Cholesterol metabolism: 4, 3
- Bile acid metabolism: 4, 2
- Unassigned: 4, 5
- Nucleotide salvage pathway: 3, 2
- Sulfur metabolism: 3, 6
- Biotin metabolism: 3, 2
- Tyrosine metabolism: 3, 3
- Fructose and mannose metabolism: 2, 3
- Lipopolysaccharide biosynthesis: 2, 2
- tRNA Charging: 2, 1
- Biosynthesis of siderophore group nonribosomal peptides: 2, 2
- Glutathione metabolism: 1, 3
- beta-Alanine metabolism: 1, 1
- Aminobenzoate degradation: 1, 1
- Benzoate degradation: 1, 2
- Miscellaneous: 1, 0
- Inositol phosphate metabolism: 1, 1
- Squalene and cholesterol synthesis: 1, 1
- Naphthalene degradation: 1, 1
- Oxidative phosphorylation: 1, 1
- Selenoamino acid metabolism: 1, 1
- ROS detoxification: 1, 3

Biomass reaction biomass205: 0.0079397 10-Formyltetrahydrofolate + 0.0079397 2-Demethylmenaquinone 8 + 0.0079397 5-Methyltetrahydrofolate + 0.0079397 acyl carrier protein + 0.0018061 Peptidoglycan polymer (n subunits) + 0.0079397 Adenosylcobalamin + 0.0018061 Anteisoheptadecanoyllipoteichoic acid (n=24), linked, unsubstituted + 0.0018061 Anteisoheptadecanoyllipoteichoic acid (n=24), linked, N-acetyl-D-glucosamine + 0.0018061 Anteisoheptadecanoyllipoteichoic acid (n=24), linked, D-alanine substituted + 0.0018061 Anteisoheptadecanoyllipoteichoic acid (n=24), linked, glucose substituted + 0.26756 L-alanine + 0.0079397 S-Adenosyl-L-methionine + 0.1934 L-argininium(1+) + 0.14833 L-asparagine + 0.14833 L-aspartate(1-) + 41.2914 ATP + 0.0079397 calcium(2+) + 0.0079397 Chloride + 0.0085871 cardiolipin (tetraoctadecanoyl, n-C18:0) + 0.0085871 cardiolipin (14-methyl-hexadecanoyl, anteiso-C17) + 0.0085871 cardiolipin (15-methyl-hexadecanoyl, iso-C17) + 0.0079397 Coenzyme A + 0.0079397 Co2+ + 0.026124 CTP + 0.0079397 Cu2+ + 0.056954 L-cysteine + 0.013437 dATP + 0.013437 dCTP + 0.013437 dGTP + DNA replication + 0.013437 dTTP + 0.0079397 Flavin adenine dinucleotide oxidized + 0.0079397 Fe2+ + 0.0079397 Fe3+ + 0.26101 L-glutamine + 0.26101 L-glutamate(1-) + 0.40933 Glycine + 0.0018061 glycerol teichoic acid (n=45), linked, unsubstituted + 0.0018061 glycerol teichoic acid (n=45), linked, D-ala substituted + 0.0018061 glycerol teichoic acid (n=45), linked, glucose substituted + 0.0079397 Reduced glutathione + 0.042403 GTP + 37.16 Water + 0.081948 L-histidine + 0.0018061 Isoheptadecanoyllipoteichoic acid (n=24), linked, unsubstituted + 0.0018061 Isoheptadecanoyllipoteichoic acid (n=24), linked, N-acetyl-D-glucosamine + 0.0018061 Isoheptadecanoyllipoteichoic acid (n=24), linked, D-alanine substituted + 0.0018061 Isoheptadecanoyllipoteichoic acid (n=24), linked, glucose substituted + 0.27043 L-isoleucine + 0.0079397 potassium + 0.34746 L-leucine + 0.3237 L-lysinium(1+) + 0.1135 L-methionine + 0.0079397 magnesium + 0.0079397 Mn2+ + 0.0079397 Menaquinone 8 + 0.0079397 Nicotinamide adenine dinucleotide + 0.0079397 Nicotinamide adenine dinucleotide phosphate + 0.0085871 phosphatidylethanolamine (dioctadecanoyl, n-C18:0) + 0.0085871 Phosphatidylethanolamine (14-methyl-hexadecanoyl, anteiso-C17) + 0.0085871 Phosphatidylethanolamine (15-methyl-hexadecanoyl, iso-C17) + 0.0085871 Phosphatidylglycerol (dioctadecanoyl, n-C18:0) + 0.0085871 Phosphatidylglycerol (14-methyl-hexadecanoyl, anteiso-C17) + 0.0085871 Phosphatidylglycerol (15-methyl-hexadecanoyl, iso-C17) + 0.17619 L-phenylalanine + 0.0079397 Protoheme + 0.16103 L-proline + Protein biosynthesis + 0.0079397 Putrescine + 0.0079397 Pyridoxal 5-phosphate + 0.0079397 Ubiquinone-8 + 0.0079397 Riboflavin + RNA transcription + 0.21675 L-serine + 0.0079397 Siroheme + 0.0079397 sulfate + 0.0079397 Spermidine + 0.0018061 Stearoyllipoteichoic acid (n=24), linked, unsubstituted + 0.0018061 Stearoyllipoteichoic acid (n=24), linked, N-acetyl-D-glucosamine + 0.0018061 Stearoyllipoteichoic acid (n=24), linked, D-alanine substituted + 0.0018061 Stearoyllipoteichoic acid (n=24), linked, glucose substituted + 0.0018061 minor teichoic acid (acetylgalactosamine glucose phosphate, n=30) + 0.0079397 5,6,7,8-Tetrahydrofolate + 0.0079397 Thiamine diphosphate + 0.18684 L-threonine + 0.054496 L-tryptophan + 0.11104 L-tyrosine + 0.0018061 Undecaprenyl diphosphate + 0.028225 UTP + 0.30772 L-valine + 0.0079397 Zinc => 0.0072242 Peptidoglycan polymer (n-1 subunits) + 41.257 ADP + 0.0079397 apoprotein + Produced biomass + 0.0079397 Cobinamide + 0.0079397 5,6-Dimethylbenzimidazole + 41.257 proton + 41.2491 hydrogenphosphate + 0.18489 Diphosphate